One subsystem of Pseudomonas putida KT2440 (brsynth/rptools), a genome-scale metabolic model of Pseudomonas putida KT2440: 3 reactions and 4 genes.

1. RE7186160, EC 5.4.99.5
   chorismate → prephenate  (cytoplasm)
   Genes: Q88M06_PSEPK
   Rhea 13897, 13898; KEGG R01715; MetaNetX MNXR96708

2. R5EDF42A7, EC 1.3.1.12
   prephenate + NAD(+) → NADH + CO2 + 3-(4-hydroxyphenyl)pyruvate  (cytoplasm)
   Genes: Q88M05_PSEPK
   Rhea 13869, 13870; KEGG R01728; MetaNetX MNXR103121

3. R7F0E3AF7, EC 2.6.1.1, 2.6.1.5, 2.6.1.57, 2.6.1.9
   3-(4-hydroxyphenyl)pyruvate + L-glutamate ⇌ 2-oxoglutarate + L-tyrosine  (cytoplasm)
   Genes: Q88GX7_PSEPK or Q88LG1_PSEPK
   Rhea 15093, 15094; KEGG R00734; MetaNetX MNXR105000

Genes: Q88M05_PSEPK, Q88GX7_PSEPK, Q88LG1_PSEPK, Q88M06_PSEPK

Subsystem: seed:Phenylalanine and Tyrosine Branches from Chorismate